Threonine and Lysine Metabolism in an organism or community that the file does not name
Subsystem of CP045416 (sDiegoMart/coralme), a genome-scale metabolic model of an organism or community that the file does not name. It holds 15 reactions and 15 genes.
The model file names no subsystems; reactions are grouped by the subsystem or pathway that their identifiers have in BiGG, VMH, KEGG or MetaCyc, so a group may be only a fragment of its pathway.

1. Aspartate kinase (ASPK), EC 2.7.2.4
   ATP + L-Aspartate <-> ADP + 4-Phospho-L-aspartate  (cytosol)
   Genes: G_PA14_52580 [FIU84_06645]

2. Aspartate-semialdehyde dehydrogenase (ASAD), EC 1.2.1.11
   Phosphate + NADP+ + L-Aspartate 4-semialdehyde <-> H+ + NADPH + 4-Phospho-L-aspartate  (cytosol)
   Genes: G_PA14_23800 [FIU84_08575]

3. Homoserine kinase (HSK), EC 2.7.1.39, 3.1.3.3
   ATP + L-Homoserine -> ADP + H+ + O-Phospho-L-homoserine  (cytosol)
   Genes: G_PA14_72510 [FIU84_00690] or G_PA14_41830 [FIU84_09930]

4. Threonine synthase (THRS), EC 4.2.3.1
   H2O + O-Phospho-L-homoserine -> Phosphate + L-Threonine  (cytosol)
   Genes: G_PA14_16090 [FIU84_05840]

5. Succinyl-diaminopimelate desuccinylase (SDPDS), EC 3.5.1.18
   H2O + N-Succinyl-LL-2,6-diaminoheptanedioate -> Succinate + LL-2,6-Diaminoheptanedioate  (cytosol)
   Genes: G_PA14_49380 [FIU84_13735]

6. Diaminopimelate epimerase (DAPE), EC 5.1.1.7
   LL-2,6-Diaminoheptanedioate <-> Meso-2,6-Diaminoheptanedioate  (cytosol)
   Genes: G_PA14_69690 [FIU84_02495]

7. Diaminopimelate decarboxylase (DAPDC), EC 4.1.1.20
   H+ + Meso-2,6-Diaminoheptanedioate -> CO2 + L-Lysine  (cytosol)
   Genes: G_PA14_69670 [FIU84_02500]

8. Lysine decarboxylase (LYSDC), EC 4.1.1.18, 4.1.1.19
   H+ + L-Lysine -> CO2 + 1,5-Diaminopentane  (cytosol)
   Genes: G_PA14_41020 [FIU84_11495]

9. Succinyldiaminopimelate transaminase (SDPTA), EC 2.6.1.17, 2.6.1.11
   2-Oxoglutarate + N-Succinyl-LL-2,6-diaminoheptanedioate <-> L-Glutamate + N-Succinyl-2-L-amino-6-oxoheptanedioate  (cytosol)
   Genes: G_PA14_17030 [FIU84_14525]

10. L-2-amino-3-oxobutanoate decarboxylation (spontaneous) (AOBUTDs), EC 1.1.1.381
   H+ + L-2-Amino-3-oxobutanoate -> CO2 + Aminoacetone  (cytosol)
   Genes: G_PA_s0001 [PA_s0001]

11. Aminopropanol dehydrogenase reversible (APPLDHr), EC 1.1.1.75, 2.3.1.37
   H+ + NADH + Aminoacetone <-> NAD+ + 1-Aminopropan-2-ol  (cytosol)

12. Homoserine dehydrogenase (NADPH) (HSDy), EC 1.1.1.3
   NADP+ + L-Homoserine <-> H+ + NADPH + L-Aspartate 4-semialdehyde  (cytosol)
   Genes: G_PA14_16070 [FIU84_05835]

13. Dihydrodipicolinate synthase (DHDPS), EC 2.5.1.72, 4.3.3.7
   Pyruvate + L-Aspartate 4-semialdehyde -> 2 H2O + H+ + 2,3-Dihydrodipicolinate  (cytosol)
   Genes: G_PA14_51270 [FIU84_14260]

14. Dihydrodipicolinate reductase (NADPH) (DHDPRy), EC 1.3.1.26, 1.17.1.8
   H+ + NADPH + 2,3-Dihydrodipicolinate -> NADP+ + 2,3,4,5-Tetrahydrodipicolinate  (cytosol)
   Genes: G_PA14_62940 [FIU84_17030]

15. Tetrahydrodipicolinate succinylase (THDPS), EC 2.3.1.117
   H2O + Succinyl-CoA + 2,3,4,5-Tetrahydrodipicolinate -> CoA + N-Succinyl-2-L-amino-6-oxoheptanedioate  (cytosol)
   Genes: G_PA14_16950 [FIU84_14550]

Genes: G_PA14_52580, G_PA14_69670, G_PA14_69690, G_PA14_62940, G_PA14_51270, G_PA14_72510, G_PA14_41830, G_PA14_41020, G_PA14_49380, G_PA14_17030, G_PA14_16950, G_PA14_16090, G_PA14_23800, G_PA_s0001, G_PA14_16070